One subsystem of EMBL GEMs Corynebacterium ammoniagenes DSM 20306 DSM 20306 9 6, a genome-scale metabolic model of Corynebacterium ammoniagenes DSM 20306 DSM 20306 9 6: 8 reactions and 11 genes.
The model file names no subsystems; reactions are grouped by the subsystem or pathway that their identifiers have in BiGG, VMH, KEGG or MetaCyc, so a group may be only a fragment of its pathway.

1. Alanine racemase, EC 5.1.1.1
   L-Alanine <-> D-Alanine  (cytosol)
   Genes: WP_003848209.1

2. D-Amino acid dehydrogenase, EC 1.4.99.1
   D-Alanine + FAD + H2O -> FADH2 + Ammonium + Pyruvate  (cytosol)
   Genes: WP_040356364.1 or WP_040356464.1

3. L-alanine transaminase, EC 2.6.1.2
   2-Oxoglutarate + L-Alanine <-> L-Glutamate + Pyruvate  (cytosol)
   Genes: WP_003848529.1 or WP_003849466.1

4. Aspartate transaminase, EC 2.6.1.1
   2-Oxoglutarate + L-Aspartate <-> L-Glutamate + Oxaloacetate  (cytosol)
   Genes: WP_003847831.1 or WP_003848529.1 or WP_003849466.1 or WP_075761508.1

5. L-asparaginase, EC 3.5.1.38
   L-Asparagine + H2O -> L-Aspartate + Ammonium  (cytosol)
   Genes: WP_003846411.1

6. Asparagine synthase (glutamine-hydrolysing), EC 6.3.5.4
   L-Aspartate + ATP + L-Glutamine + H2O -> AMP + L-Asparagine + L-Glutamate + H+ + Diphosphate  (cytosol)
   Genes: WP_040354297.1

7. L-aspartate oxidase, EC 1.4.3.2
   L-Aspartate + H2O + O2 -> Hydrogen peroxide + Ammonium + Oxaloacetate  (cytosol)
   Genes: WP_003848150.1

8. L-aspartase, EC 4.3.1.1
   L-Aspartate -> Fumarate + Ammonium  (cytosol)
   Genes: WP_003845822.1

Genes: WP_003848209.1, WP_003848529.1, WP_003849466.1, WP_003846411.1, WP_040354297.1, WP_003848150.1, WP_003845822.1, WP_003847831.1, WP_075761508.1, WP_040356364.1, WP_040356464.1

Subsystem: Alanine and Aspartate Metabolism